Published model iJN746: Aromatic Compounds Degradation, Toluene Pathway
Organism: Pseudomonas putida KT2440
25 reactions and 15 genes.
The model file names no subsystems; reactions are grouped by the subsystem or pathway that their identifiers have in BiGG, VMH, KEGG or MetaCyc, so a group may be only a fragment of its pathway.

reaction | equation | compartment | EC | gene rule | PMID
CAT23DOX: catechol 2,3-dioxygenase | Catechol + O2 → 2-Hydroxymuconate semialdehyde | cytosol | 1.13.11.2 | pWW0_097 | -
HMSD: 2-Hydroxymuconate semialdehyde | 2-Hydroxymuconate semialdehyde + H2O + NAD+ → 2-Hydroxymuconate + 3 H+ + NADH | cytosol | 1.2.1.85 | pWW0_096 | -
4OT: 4-oxalocrotonate tautomerase | 2-Hydroxymuconate ⇌ 4-oxalocrotonate | cytosol | 5.3.2.6 | pWW0_090 | -
4OD: 4-oxalocrotonate decarboxylase | H+ + 4-oxalocrotonate → CO2 + 2-Oxopent-4-enoate | cytosol | - | pWW0_091 | -
HMSH: 2-hydroxymuconic semi-aldehyde | 2-Hydroxymuconate semialdehyde + H2O → Formate + 2 H+ + 2-Oxopent-4-enoate | cytosol | 3.7.1.9 | pWW0_095 | -
MXMO: toluene monooxygenase (pWW0) | H+ + m-Xylene + NADH + O2 → 3-methylbenzyl alcohol + H2O + NAD+ | cytosol | 1.14.13.-, 1.14.13. | pWW0_130 and pWW0_129 | -
3MBZALDH: Benzyl alcohol dehydrogenase | 3-methylbenzyl alcohol + NAD+ → 3-Methylbenzaldehyde + H+ + NADH | cytosol | 1.1.1.21, 1.1.1.90 | pWW0_128 | -
3MBZDH: Benzaldehyde dehydrogenase | 3-Methylbenzaldehyde + H2O + NAD+ → 2 H+ + m-toluate + NADH | cytosol | 1.2.1.28, 1.2.1.3, 1.2.1.7 | pWW0_131 | -
MTOLDOX: benzoate 1,2-dioxygenase | H+ + m-toluate + NADH + O2 → 1,2-Dihydroxy-3-methylcyclohexa-3,5-dienecarboxylate + NAD+ | cytosol | 1.14.12.-, 1.14.12.10 | pWW0_102 and pWW0_101 and pWW0_100 | -
DH3MCHCDH: 1,2-dihydrodihydroxybenzoate dehydrogenase | 1,2-Dihydroxy-3-methylcyclohexa-3,5-dienecarboxylate + NAD+ → 3-Methylcatechol + CO2 + NADH | cytosol | 1.3.1.- | pWW0_099 | -
3MCAT23DOX: catechol 2,3-dioxygenase (m-xylene) | 3-Methylcatechol + O2 → 2-Hydroxy-6-keto-2,4-heptadienoate + H+ | cytosol | 1.13.11.-, 1.13.11.2, 1.13.11.39 | pWW0_097 | -
HMSH3: 2-hydroxymuconic semi-aldehyde (m-xylene) | 2-Hydroxy-6-keto-2,4-heptadienoate + H2O → Acetate + 2-Hydroxy-2,4-pentadienoate + H+ | cytosol | 3.7.1, 3.7.1.- | pWW0_095 | -
PXMO: toluene monooxygenase (pWW0) | H+ + NADH + O2 + p-methyltoluene → 4-methylbenzyl alcohol + H2O + NAD+ | cytosol | 1.14.13.-, 1.14.13. | pWW0_130 and pWW0_129 | -
4MBZALDH: Benzyl alcohol dehydrogenase | 4-methylbenzyl alcohol + NAD+ → p-methylbenzaldehyde + H+ + NADH | cytosol | 1.1.1.21, 1.1.1.90 | pWW0_128 | -
4MBZDH: Benzaldehyde dehydrogenase | p-methylbenzaldehyde + H2O + NAD+ → 2 H+ + NADH + p-toluate | cytosol | 1.2.1.28, 1.2.1.3, 1.2.1.7 | pWW0_131 | -
PTOLDOX: benzoate 1,2-dioxygenase | H+ + NADH + O2 + p-toluate → cis-1,2-Dihydroxy-4-methylcyclohexa-3,5-diene-1-carboxylate + NAD+ | cytosol | 1.14.12.-, 1.14.12.10 | pWW0_102 and pWW0_101 and pWW0_100 | -
DH4MCHCDH: 1,2-dihydrodihydroxybenzoate dehydrogenase | cis-1,2-Dihydroxy-4-methylcyclohexa-3,5-diene-1-carboxylate + NAD+ → 4-Methylcatechol + CO2 + NADH | cytosol | 1.3.1.67 | pWW0_099 | -
4MCAT23DOX: catechol 2,3-dioxygenase | 4-Methylcatechol + O2 → H+ + 2-Hydroxy-5-methyl-cis,cis-muconic semialdehyde | cytosol | 1.13.11.2 | pWW0_097 | -
HMSD2: 2-Hydroxymuconate semialdehyde | H2O + 2-Hydroxy-5-methyl-cis,cis-muconic semialdehyde + NAD+ → 2 H+ + 2-Hydroxy-5-methyl-cis,cis-muconate + NADH | cytosol | 1.2.1.32, 1.2.1.85 | pWW0_096 | -
4OT2: 4-oxalocrotonate tautomerase (pXylene) | 2-Hydroxy-5-methyl-cis,cis-muconate ⇌ 2-oxo-5-methyl-cis-muconate | cytosol | 5.3.2.6 | pWW0_090 | -
4OD2: 4-oxalocrotonate decarboxylase(p-xylene) | 2-oxo-5-methyl-cis-muconate + H+ → 2-Hydroxy-cis-hex-2,4-dienoate + CO2 | cytosol | 4.1.1.77 | pWW0_091 | -
OP4ENH2: 2-oxopent-4-enoate hydratase(p-xylene) | 2-Hydroxy-cis-hex-2,4-dienoate + H2O → 4-Hydroxy-2-oxohexanoic acid | cytosol | 4.2.1.132, 4.2.1.80 | pWW0_094 | -
HOPNTAL2: 4-hydroxy-2-oxopentanoate aldolase(p-xylene) | 4-Hydroxy-2-oxohexanoic acid → Propanal + Pyruvate | cytosol | 4.1.2, 4.1.2.n4, 4.1.3.39 | pWW0_092 | -
HMSH2: 2-hydroxymuconic semi-aldehyde (p-xylene) | H2O + 2-Hydroxy-5-methyl-cis,cis-muconic semialdehyde → 2-Hydroxy-cis-hex-2,4-dienoate + Formate + H+ | cytosol | 3.7.1.9 | pWW0_095 | -
XMO: toluene monooxygenase (pWW0) | H+ + NADH + O2 + Toluene → Benzyl alcohol + H2O + NAD+ | cytosol | 1.14.13, 1.14.13. | pWW0_130 and pWW0_129 | -

Genes: pWW0_128, pWW0_131, pWW0_097, pWW0_091, pWW0_090, pWW0_099, pWW0_096, pWW0_095, pWW0_092, pWW0_102, pWW0_101, pWW0_100, pWW0_130, pWW0_129, pWW0_094